Butirosin and neomycin biosynthesis in Kitasatospora setae (strain ATCC 33774 / DSM 43861 / JCM 3304 / KCC A-0304 / NBRC 14216 / KM-6054)
Subsystem of Path2Models BMID000000141454, a genome-scale metabolic model of Kitasatospora setae (strain ATCC 33774 / DSM 43861 / JCM 3304 / KCC A-0304 / NBRC 14216 / KM-6054). It holds 3 reactions and 16 genes.
The model assigns no subsystems; reactions are grouped by the KEGG pathway of their KEGG reaction, so a group may be only a fragment of its pathway. Arrows are two-way because the pipeline did not curate directions.

1. ATP:D-glucose 6-phosphotransferase (MNXR2720_i), EC 2.7.1.1, 2.7.1.2
   H(+) + beta-D-glucose 6-phosphate(2-) + ADP <-> ATP + D-glucopyranose  (intracellular)
   Genes: KSE_10190 or KSE_11200 or KSE_20940 or KSE_21660 or KSE_44000 or KSE_61440 or KSE_63960

2. FMNH2:NADP+ oxidoreductase (MNXR55424_i), EC 1.5.1.-, 1.5.1.29, 1.5.1.38, 1.5.1.39
   2 H(+) + flavin mononucleotide + NADPH <-> FMNH2 + NADP(+)  (intracellular)
   Genes: KSE_29530 or KSE_61300 or MetaCyc_GJFD_673_MONOMER or MetaCyc_GJFD_890_MONOMER or MetaCyc_GJFD_2727_MONOMER or MetaCyc_GJFD_2952_MONOMER or MetaCyc_GJFD_4395_MONOMER or MetaCyc_GJFD_5885_MONOMER or MetaCyc_GJFD_6139_MONOMER

3. FMNH2:NAD+ oxidoreductase (MNXR55427_i), EC 1.5.1.-, 1.5.1.29, 1.5.1.39, 1.5.1.41, 1.5.1.42
   2 H(+) + NADH(2-) + flavin mononucleotide <-> FMNH2 + NAD(+)  (intracellular)
   Genes: KSE_29530 or KSE_61300

Genes: KSE_10190, KSE_11200, KSE_20940, KSE_21660, KSE_44000, KSE_61440, KSE_63960, KSE_29530, KSE_61300, MetaCyc_GJFD_673_MONOMER, MetaCyc_GJFD_890_MONOMER, MetaCyc_GJFD_2727_MONOMER, MetaCyc_GJFD_2952_MONOMER, MetaCyc_GJFD_4395_MONOMER, MetaCyc_GJFD_5885_MONOMER, MetaCyc_GJFD_6139_MONOMER